One subsystem of model_updatedBiggDatabase (BioSystemsUM/bit-analysis), a genome-scale metabolic model of an organism or community that the file does not name: 698 reactions and 67 genes (part 4 of 4).
The model file names no subsystems; reactions are grouped by the subsystem or pathway that their identifiers have in BiGG, VMH, KEGG or MetaCyc, so a group may be only a fragment of its pathway.

527. atp c+h2o c+taur p→adp c+h c+pi c+taur c, EC 3.6.3.36
   taur p Taurine C2H7NO3S [periplasm] + atp c ATP C10H12N5O13P3 [cytosol] + h2o c H2O H2O [cytosol] -> pi c Phosphate [cytosol] + adp c ADP C10H12N5O10P2 [cytosol] + h c H+ [cytosol] + taur c Taurine C2H7NO3S [cytosol]

528. atp c+h2o c+cysi L p→adp c+h c+pi c+cysi L c, EC 3.6.3.21
   atp c ATP C10H12N5O13P3 [cytosol] + h2o c H2O H2O [cytosol] + cysi L p L Cystine C6H12N2O4S2 [periplasm] -> pi c Phosphate [cytosol] + adp c ADP C10H12N5O10P2 [cytosol] + h c H+ [cytosol] + cysi L c L Cystine C6H12N2O4S2 [cytosol]

529. atp c+h2o c+fe3 p→adp c+fe3 c+h c+pi c, EC 3.6.3.30
   fe3 p Iron (Fe3+) [periplasm] + atp c ATP C10H12N5O13P3 [cytosol] + h2o c H2O H2O [cytosol] -> pi c Phosphate [cytosol] + adp c ADP C10H12N5O10P2 [cytosol] + h c H+ [cytosol] + fe3 c Iron (Fe3+) [cytosol]

530. atp c+h2o c+ala L p→adp c+ala L c+h c+pi c
   ala L p L-Alanine [periplasm] + atp c ATP C10H12N5O13P3 [cytosol] + h2o c H2O H2O [cytosol] -> pi c Phosphate [cytosol] + adp c ADP C10H12N5O10P2 [cytosol] + h c H+ [cytosol] + ala L c L-Alanine [cytosol]

531. tcynt_e⇌
   tcynt e Thiocyanate [extracellular space] -> tcynt e Thiocyanate CNS [outside]

532. adn e+h e→adn c+h c
   h e H+ [extracellular space] + adn e Adenosine [extracellular space] -> h c H+ [cytosol] + adn c Adenosine [cytosol]

533. ttdca_e⇌
   ttdca e Tetradecanoate (n-C14:0) [extracellular space] -> ttdca_e_Tetradecanoate (n-C14:0)_C14H27O2 [outside]

534. octa_e⇌
   octa e Octanoate (n-C8:0) [extracellular space] -> octa_e_Octanoate (n-C8:0)_C8H15O2 [outside]

535. atp c+h2o c+butso3 p→adp c+butso3 c+h c+pi c
   butso3 p Butanesulfonate [periplasm] + atp c ATP C10H12N5O13P3 [cytosol] + h2o c H2O H2O [cytosol] -> pi c Phosphate [cytosol] + adp c ADP C10H12N5O10P2 [cytosol] + h c H+ [cytosol] + butso3 c Butanesulfonate [cytosol]

536. gthox h⇌gthox u
   gthox h Oxidized glutathione [chloroplast] <-> gthox u Oxidized glutathione [thylakoid]

537. pydxn p→pydxn c
   pydxn p Pyridoxine [periplasm] -> pydxn c Pyridoxine [cytosol]

538. ctp c⇌ctp h
   ctp c CTP C9H12N3O14P3 [cytosol] <-> ctp h CTP C9H12N3O14P3 [chloroplast]

539. acaro h⇌acaro u
   acaro h Alpha-Carotene [chloroplast] <-> acaro u Alpha-Carotene [thylakoid]

540. malttr_e⇌
   malttr e Maltotriose C18H32O16 [extracellular space] -> malttr_e_Maltotriose C18H32O16_C18H32O16 [outside]

541. fadh2 c←fadh2 h
   fadh2 h Flavin adenine dinucleotide reduced [chloroplast] -> fadh2 c Flavin adenine dinucleotide reduced [cytosol]

542. fadh2 c⇌fadh2 m
   fadh2 c Flavin adenine dinucleotide reduced [cytosol] <-> fadh2 m Flavin adenine dinucleotide reduced [mitochondria]

543. fadh2 c⇌fadh2 x
   fadh2 c Flavin adenine dinucleotide reduced [cytosol] <-> fadh2 x Flavin adenine dinucleotide reduced [peroxisome/glyoxysome]

544. xan p⇌xan c
   xan p Xanthine [periplasm] <-> xan c Xanthine [cytosol]

545. gmp c⇌h n+gmp n
   gmp c GMP C10H12N5O8P [cytosol] <-> h n H+ [nucleus] + gmp n GMP C10H12N5O8P [nucleus]

546. h e+hco3 e→h c+hco3 c
   h e H+ [extracellular space] + hco3 e Bicarbonate [extracellular space] -> h c H+ [cytosol] + hco3 c Bicarbonate [cytosol]

547. ipdp h⇌ipdp c
   ipdp h Isopentenyl diphosphate [chloroplast] <-> ipdp c Isopentenyl diphosphate [cytosol]

548. co2 c⇌co2 h
   co2 c CO2 CO2 [cytosol] <-> co2 h CO2 CO2 [chloroplast]

549. no2 c←no2 e
   no2 e Nitrite [extracellular space] -> no2 c Nitrite [cytosol]
   Genes: NP_217302

550. h e+ser L e→h c+ser L c
   h e H+ [extracellular space] + ser L e L-Serine [extracellular space] -> h c H+ [cytosol] + ser L c L-Serine [cytosol]

551. cyan_e⇌
   cyan e Hydrogen cyanide [extracellular space] -> cyan_e_Hydrogen cyanide_CHN [outside]

552. o2_e⇌
   o2 e O2 O2 [extracellular space] <-> o2_e_O2 O2_O2 [outside]

553. atp c+h2o c+gln L e→adp c+gln L c+h c+pi c, EC 3.6.3.21
   gln L e L-Glutamine [extracellular space] + atp c ATP C10H12N5O13P3 [cytosol] + h2o c H2O H2O [cytosol] -> pi c Phosphate [cytosol] + adp c ADP C10H12N5O10P2 [cytosol] + h c H+ [cytosol] + gln L c L-Glutamine [cytosol]

554. but_e⇌
   but e Butyrate (n-C4:0) [extracellular space] -> but_e_Butyrate (n-C4:0)_C4H7O2 [outside]

555. amp_e⇌
   amp e AMP C10H12N5O7P [extracellular space] -> amp_e_AMP C10H12N5O7P_C10H12N5O7P [outside]

556. h e+trp L e→h c+trp L c
   h e H+ [extracellular space] + trp L e L-Tryptophan [extracellular space] -> h c H+ [cytosol] + trp L c L-Tryptophan [cytosol]
   Genes: NP_214721 or NP_214761 or NP_216252 or NP_218219

557. pheme h→pheme c
   pheme h Protoheme C34H30FeN4O4 [chloroplast] -> pheme c Protoheme C34H30FeN4O4 [cytosol]

558. atp c+h2o c+metsox S L p→adp c+h c+metsox S L c+pi c
   metsox S L p L-Methionine Sulfoxide [periplasm] + atp c ATP C10H12N5O13P3 [cytosol] + h2o c H2O H2O [cytosol] -> pi c Phosphate [cytosol] + adp c ADP C10H12N5O10P2 [cytosol] + h c H+ [cytosol] + metsox S L c L-Methionine Sulfoxide [cytosol]

559. atp c+h2o c+eca4colipa p→adp c+h c+pi c+eca4colipa e
   atp c ATP C10H12N5O13P3 [cytosol] + h2o c H2O H2O [cytosol] + eca4colipa p (enterobacterial common antigen)x4 core oligosaccharide lipid A [periplasm] -> pi c Phosphate [cytosol] + adp c ADP C10H12N5O10P2 [cytosol] + h c H+ [cytosol] + eca4colipa e (enterobacterial common antigen)x4 core oligosaccharide lipid A [extracellular space]

560. eca4colipa_e⇌
   eca4colipa e (enterobacterial common antigen)x4 core oligosaccharide lipid A [extracellular space] -> eca4colipa_e_(enterobacterial common antigen)x4 core oligosaccharide lipid A_C272H447N14O160P4 [outside]

561. airs p⇌airs c
   airs p Aminoimidazole-riboside [periplasm] <-> airs c Aminoimidazole-riboside [cytosol]

562. gthox_e⇌
   gthox e Oxidized glutathione [extracellular space] -> gthox_e_Oxidized glutathione_C20H30N6O12S2 [outside] Closed in the default model.

563. atp c+h2o c+val L p→adp c+h c+pi c+val L c
   val L p L-Valine [periplasm] + atp c ATP C10H12N5O13P3 [cytosol] + h2o c H2O H2O [cytosol] -> pi c Phosphate [cytosol] + adp c ADP C10H12N5O10P2 [cytosol] + h c H+ [cytosol] + val L c L-Valine [cytosol]

564. dgmp_e⇌
   dgmp e DGMP C10H12N5O7P [extracellular space] -> dgmp_e_DGMP C10H12N5O7P_C10H12N5O7P [outside]

565. 12ppd S p⇌12ppd S c
   12ppd S p (S)-Propane-1,2-diol [periplasm] <-> 12ppd S c (S)-Propane-1,2-diol [cytosol]

566. ppcoa c⇌ppcoa h
   ppcoa c Propanoyl-CoA [cytosol] <-> ppcoa h Propanoyl-CoA [chloroplast]

567. 23camp_e⇌
   23camp e 2',3'-Cyclic AMP [extracellular space] -> 23camp_e_2',3'-Cyclic AMP_C10H11N5O6P [outside]

568. dad 2 e+h e→dad 2 c+h c
   h e H+ [extracellular space] + dad 2 e Deoxyadenosine [extracellular space] -> h c H+ [cytosol] + dad 2 c Deoxyadenosine [cytosol]

569. atp c+h2o c+pa181 c→adp c+h c+pi c+pa181 p
   pa181 c 1,2-dioctadec-11-enoyl-sn-glycerol 3-phosphate [cytosol] + atp c ATP C10H12N5O13P3 [cytosol] + h2o c H2O H2O [cytosol] -> pi c Phosphate [cytosol] + adp c ADP C10H12N5O10P2 [cytosol] + h c H+ [cytosol] + pa181 p 1,2-dioctadec-11-enoyl-sn-glycerol 3-phosphate [periplasm]
   Genes: NP_217454

570. retinal h⇌retinal s
   retinal h All-trans-Retinal [chloroplast] <-> retinal s All-trans-Retinal [eyespot]

571. chol e+h e→chol c+h c
   h e H+ [extracellular space] + chol e Choline C5H14NO [extracellular space] -> h c H+ [cytosol] + chol c Choline C5H14NO [cytosol]
   Genes: NP_215742

572. udcpp p→udcpp c
   udcpp p Undecaprenyl phosphate [periplasm] -> udcpp c Undecaprenyl phosphate [cytosol]

573. imp c⇌imp h
   imp c IMP C10H11N4O8P [cytosol] <-> imp h IMP C10H11N4O8P [chloroplast]

574. h e+malt e→h c+malt c
   h e H+ [extracellular space] + malt e Maltose C12H22O11 [extracellular space] -> h c H+ [cytosol] + malt c Maltose C12H22O11 [cytosol]

575. h e+glcn D e→h c+glcn D c
   h e H+ [extracellular space] + glcn__D_e_D Gluconate C6H11O7 [extracellular space] -> h c H+ [cytosol] + glcn__D_c_D Gluconate C6H11O7 [cytosol]

576. 12dgr181 p→12dgr181 c
   12dgr181 p 1,2-Diacyl-sn-glycerol (dioctadec-11-enoyl, n-C18:1) [periplasm] -> 12dgr181 c 1,2-Diacyl-sn-glycerol (dioctadec-11-enoyl, n-C18:1) [cytosol]

577. 3hcinnm_e⇌
   3hcinnm e 3-hydroxycinnamic acid [extracellular space] -> 3hcinnm_e_3-hydroxycinnamic acid_C9H7O3 [outside]

578. anhgm_e⇌
   anhgm e N-Acetyl-D-glucosamine(anhydrous)N-Acetylmuramic acid [extracellular space] -> anhgm_e_N-Acetyl-D-glucosamine(anhydrous)N-Acetylmuramic acid_C19H29N2O12 [outside]

579. atp c+h2o c+spmd e→adp c+h c+pi c+spmd c, EC 3.6.3.31
   spmd e Spermidine [extracellular space] + atp c ATP C10H12N5O13P3 [cytosol] + h2o c H2O H2O [cytosol] -> pi c Phosphate [cytosol] + adp c ADP C10H12N5O10P2 [cytosol] + h c H+ [cytosol] + spmd c Spermidine [cytosol]

580. h e+thymd e→h c+thymd c
   thymd e Thymidine C10H14N2O5 [extracellular space] + h e H+ [extracellular space] -> thymd c Thymidine C10H14N2O5 [cytosol] + h c H+ [cytosol]

581. atp c+h2o c+asp L e→adp c+asp L c+h c+pi c, EC 3.6.3.21
   asp L e L-Aspartate [extracellular space] + atp c ATP C10H12N5O13P3 [cytosol] + h2o c H2O H2O [cytosol] -> pi c Phosphate [cytosol] + adp c ADP C10H12N5O10P2 [cytosol] + h c H+ [cytosol] + asp L c L-Aspartate [cytosol]

582. udp c⇌udp m
   udp c UDP C9H11N2O12P2 [cytosol] <-> udp m UDP C9H11N2O12P2 [mitochondria]

583. hg2_e⇌
   hg2 e Mercury charged 2 Hg [extracellular space] -> hg2_e_Mercury charged 2 Hg_Hg [outside]

584. 1acpc c⇌1acpc m
   1acpc c 1-Aminocyclopropane-1-carboxylate [cytosol] <-> 1acpc m 1-Aminocyclopropane-1-carboxylate [mitochondria]

585. minohp_e⇌
   minohp e Myo-Inositol hexakisphosphate [extracellular space] -> minohp_e_Myo-Inositol hexakisphosphate_C6H6O24P6 [outside]

586. atp c+h2o c+pa160 c→adp c+h c+pi c+pa160 p
   atp c ATP C10H12N5O13P3 [cytosol] + h2o c H2O H2O [cytosol] + pa160 c 1,2-dihexadecanoyl-sn-glycerol 3-phosphate [cytosol] -> pi c Phosphate [cytosol] + adp c ADP C10H12N5O10P2 [cytosol] + h c H+ [cytosol] + pa160 p 1,2-dihexadecanoyl-sn-glycerol 3-phosphate [periplasm]
   Genes: NP_217454

587. atp c+h2o c+gln L p→adp c+gln L c+h c+pi c, EC 3.6.3.21
   gln L p L-Glutamine [periplasm] + atp c ATP C10H12N5O13P3 [cytosol] + h2o c H2O H2O [cytosol] -> pi c Phosphate [cytosol] + adp c ADP C10H12N5O10P2 [cytosol] + h c H+ [cytosol] + gln L c L-Glutamine [cytosol]

588. asn L e+na1 e→asn L c+na1 c
   asn L e L-Asparagine [extracellular space] + na1 e Sodium [extracellular space] -> na1 c Sodium [cytosol] + asn L c L-Asparagine [cytosol]

589. hdcea h→hdcea c
   hdcea h Hexadecenoate (n-C16:1) [chloroplast] -> hdcea c Hexadecenoate (n-C16:1) [cytosol]

590. ocdcea h→ocdcea c
   ocdcea h Octadecenoate (n-C18:1) [chloroplast] -> ocdcea c Octadecenoate (n-C18:1) [cytosol]

591. dcyt e+h e→dcyt c+h c
   h e H+ [extracellular space] + dcyt e Deoxycytidine [extracellular space] -> h c H+ [cytosol] + dcyt c Deoxycytidine [cytosol]

592. hacolipa_e⇌
   hacolipa e Hepta-acylated core oligosaccharide lipid A (E. coli) [extracellular space] -> hacolipa_e_Hepta-acylated core oligosaccharide lipid A (E. coli)_C192H333N2O101P4 [outside]

593. atp c+h2o c+o16a4colipa p→adp c+h c+pi c+o16a4colipa e
   atp c ATP C10H12N5O13P3 [cytosol] + h2o c H2O H2O [cytosol] + o16a4colipa p (O16 antigen)x4 core oligosaccharide lipid A [periplasm] -> pi c Phosphate [cytosol] + adp c ADP C10H12N5O10P2 [cytosol] + h c H+ [cytosol] + o16a4colipa e (O16 antigen)x4 core oligosaccharide lipid A [extracellular space]

594. o16a4colipa_e⇌
   o16a4colipa e (O16 antigen)x4 core oligosaccharide lipid A [extracellular space] -> o16a4colipa_e_(O16 antigen)x4 core oligosaccharide lipid A_C312H523N6O200P4 [outside]

595. atp c+h2o c+kdo2lipid4 c→adp c+h c+pi c+kdo2lipid4 p
   kdo2lipid4 c KDO(2)-lipid IV(A) [cytosol] + atp c ATP C10H12N5O13P3 [cytosol] + h2o c H2O H2O [cytosol] -> pi c Phosphate [cytosol] + adp c ADP C10H12N5O10P2 [cytosol] + h c H+ [cytosol] + kdo2lipid4 p KDO(2)-lipid IV(A) [periplasm]
   Genes: NP_217454

596. atp c+h2o c+kdo2lipid4 p→adp c+h c+pi c+kdo2lipid4 e
   atp c ATP C10H12N5O13P3 [cytosol] + h2o c H2O H2O [cytosol] + kdo2lipid4 p KDO(2)-lipid IV(A) [periplasm] -> pi c Phosphate [cytosol] + adp c ADP C10H12N5O10P2 [cytosol] + h c H+ [cytosol] + kdo2lipid4 e KDO(2)-lipid IV(A) [extracellular space]

597. kdo2lipid4_e⇌
   kdo2lipid4 e KDO(2)-lipid IV(A) [extracellular space] -> kdo2lipid4_e_KDO(2)-lipid IV(A)_C84H148N2O37P2 [outside]

598. f6p_e⇌
   f6p e D-Fructose 6-phosphate [extracellular space] -> f6p_e_D-Fructose 6-phosphate_C6H11O9P [outside]

599. isetac_e⇌
   isetac e Isethionic acid [extracellular space] -> isetac_e_Isethionic acid_C2H5O4S [outside]

600. h2 c⇌h2 e
   h2 c Hydrogen [cytosol] <-> h2 e Hydrogen [extracellular space]

601. atp c+h2o c+lipa cold c→adp c+h c+pi c+lipa cold p
   lipa cold c Cold adapted KDO(2)-lipid (A) [cytosol] + atp c ATP C10H12N5O13P3 [cytosol] + h2o c H2O H2O [cytosol] -> pi c Phosphate [cytosol] + adp c ADP C10H12N5O10P2 [cytosol] + h c H+ [cytosol] + lipa cold p Cold adapted KDO(2)-lipid (A) [periplasm]
   Genes: NP_217454

602. atp c+h2o c+lipa cold p→adp c+h c+pi c+lipa cold e
   lipa cold p Cold adapted KDO(2)-lipid (A) [periplasm] + atp c ATP C10H12N5O13P3 [cytosol] + h2o c H2O H2O [cytosol] -> pi c Phosphate [cytosol] + adp c ADP C10H12N5O10P2 [cytosol] + h c H+ [cytosol] + lipa cold e Cold adapted KDO(2)-lipid (A) [extracellular space]

603. lipa cold e⇌
   lipa cold e Cold adapted KDO(2)-lipid (A) [extracellular space] -> lipa_cold_e_Cold adapted KDO(2)-lipid (A)_C114H202N2O39P2 [outside]

604. glcur1p_e⇌
   glcur1p e D-Glucuronate 1-phosphate [extracellular space] -> glcur1p_e_D-Glucuronate 1-phosphate_C6H8O10P [outside]

605. co2 e⇌co2 c
   co2 e CO2 CO2 [extracellular space] <-> co2 c CO2 CO2 [cytosol]

606. ACP_c⇌
   ACP_c_Acyl carrier protein_C11H21N2O7PRS [outside] -> ACP c Acyl carrier protein [cytosol]

607. atp c+h2o c+pa141 c→adp c+h c+pi c+pa141 p
   pa141 c 1,2-ditetradec-7-enoyl-sn-glycerol 3-phosphate [cytosol] + atp c ATP C10H12N5O13P3 [cytosol] + h2o c H2O H2O [cytosol] -> pi c Phosphate [cytosol] + adp c ADP C10H12N5O10P2 [cytosol] + h c H+ [cytosol] + pa141 p 1,2-ditetradec-7-enoyl-sn-glycerol 3-phosphate [periplasm]
   Genes: NP_217454

608. damp_e⇌
   damp e DAMP C10H12N5O6P [extracellular space] -> damp_e_DAMP C10H12N5O6P_C10H12N5O6P [outside]

609. 3mop c⇌3mop m
   3mop c (S)-3-Methyl-2-oxopentanoate [cytosol] <-> 3mop m (S)-3-Methyl-2-oxopentanoate [mitochondria]

610. photonVis e→0.870291149591763photon646 h+0.274325356868054photon673 u+0.195494060752262photon680 u
   photonVis_e_Photon (380 to 750 nm, visible spectrum) [extracellular space] -> 0.195494 photon680_u_Photon (662 to 691 nm, red) [thylakoid] + 0.870291 photon646_h_Photon (608 to 666 nm, orange/red) [chloroplast] + 0.274325 photon673_u_Photon (659 to 684 nm, red) [thylakoid]

611. atp c+h2o c+thm p→adp c+h c+pi c+thm c
   thm p Thiamin [periplasm] + atp c ATP C10H12N5O13P3 [cytosol] + h2o c H2O H2O [cytosol] -> pi c Phosphate [cytosol] + adp c ADP C10H12N5O10P2 [cytosol] + h c H+ [cytosol] + thm c Thiamin [cytosol]

612. amp n⇌amp c
   amp n AMP C10H12N5O7P [nucleus] <-> amp c AMP C10H12N5O7P [cytosol]

613. gmp_e⇌
   gmp e GMP C10H12N5O8P [extracellular space] -> gmp_e_GMP C10H12N5O8P_C10H12N5O8P [outside]

614. co2 c⇌co2 x
   co2 c CO2 CO2 [cytosol] <-> co2 x CO2 CO2 [peroxisome/glyoxysome]

615. etoh e⇌etoh c
   etoh e Ethanol [extracellular space] <-> etoh c Ethanol [cytosol]

616. etoh c⇌etoh h
   etoh c Ethanol [cytosol] <-> etoh h Ethanol [chloroplast]

617. etoh c⇌etoh m
   etoh c Ethanol [cytosol] <-> etoh m Ethanol [mitochondria]

618. etoh c⇌etoh x
   etoh c Ethanol [cytosol] <-> etoh x Ethanol [peroxisome/glyoxysome]

619. drib_e⇌
   drib e Deoxyribose C5H10O4 [extracellular space] -> drib_e_Deoxyribose C5H10O4_C5H10O4 [outside]

620. h e+ppa e→h c+ppa c
   h e H+ [extracellular space] + ppa e Propionate (n-C3:0) [extracellular space] -> h c H+ [cytosol] + ppa c Propionate (n-C3:0) [cytosol]

621. ppa c→ppa m
   ppa c Propionate (n-C3:0) [cytosol] -> ppa m Propionate (n-C3:0) [mitochondria]

622. ppa c⇌ppa h
   ppa c Propionate (n-C3:0) [cytosol] <-> ppa h Propionate (n-C3:0) [chloroplast]

623. h e+tyr L e→h c+tyr L c
   h e H+ [extracellular space] + tyr L e L-Tyrosine [extracellular space] -> tyr L c L-Tyrosine [cytosol] + h c H+ [cytosol]
   Genes: NP_214721 or NP_214761 or NP_216252 or NP_218219

624. arab D e⇌
   arab D e D Arabinose C5H10O5 [extracellular space] -> arab__D_e_D Arabinose C5H10O5_C5H10O5 [outside]

625. coa c⇌coa h
   coa c Coenzyme A [cytosol] <-> coa h Coenzyme A [chloroplast]

626. coa h⇌coa s
   coa h Coenzyme A [chloroplast] <-> coa s Coenzyme A [eyespot]

627. h e+glu D e→glu D c+h c
   h e H+ [extracellular space] + glu D e D-Glutamate [extracellular space] -> h c H+ [cytosol] + glu D c D-Glutamate [cytosol]

628. atp c+h2o c+ala L e→adp c+ala L c+h c+pi c
   ala L e L-Alanine [extracellular space] + atp c ATP C10H12N5O13P3 [cytosol] + h2o c H2O H2O [cytosol] -> pi c Phosphate [cytosol] + adp c ADP C10H12N5O10P2 [cytosol] + h c H+ [cytosol] + ala L c L-Alanine [cytosol]

629. hcys L c⇌hcys L h
   hcys L c L-Homocysteine [cytosol] <-> hcys L h L-Homocysteine [chloroplast]

630. o6a4colipa_e⇌
   o6a4colipa e O6 antigen x4 core oligosaccharide lipid A O225H390N2O120P2 [extracellular space] -> o6a4colipa_e_ O6 antigen x4 core oligosaccharide lipid A O225H390N2O120P2_O225H390N2O120P2 [outside]

631. photonVis e→0.265727748400781photon646 h+0.660147062166474photon673 u+0.725321425353414photon680 u
   photonVis_e_Photon (380 to 750 nm, visible spectrum) [extracellular space] -> 0.725321 photon680_u_Photon (662 to 691 nm, red) [thylakoid] + 0.265728 photon646_h_Photon (608 to 666 nm, orange/red) [chloroplast] + 0.660147 photon673_u_Photon (659 to 684 nm, red) [thylakoid]

632. chol_e⇌
   chol e Choline C5H14NO [extracellular space] -> chol_e_Choline C5H14NO_C5H14NO [outside] Closed in the default model.

633. caro u⇌caro h
   caro u Beta-Carotene [thylakoid] <-> caro h Beta-Carotene [chloroplast]

634. asn L e+h e→asn L c+h c
   asn L e L-Asparagine [extracellular space] + h e H+ [extracellular space] -> h c H+ [cytosol] + asn L c L-Asparagine [cytosol]

635. g6p_e⇌
   g6p e D-Glucose 6-phosphate [extracellular space] -> g6p_e_D-Glucose 6-phosphate_C6H11O9P [outside]

636. 4hpro LT c⇌4hpro LT g
   4hpro LT c Trans 4 Hydroxy L proline C5H9NO3 [cytosol] <-> 4hpro LT g Trans 4 Hydroxy L proline C5H9NO3 [golgi apparatus]

637. co2_e⇌
   co2 e CO2 CO2 [extracellular space] <-> co2_e_CO2 CO2_CO2 [outside]

638. cmp_e⇌
   cmp e CMP C9H12N3O8P [extracellular space] -> cmp_e_CMP C9H12N3O8P_C9H12N3O8P [outside]

639. atp c+h2o c+26dap M p→26dap M c+adp c+h c+pi c
   26dap M p Meso-2,6-Diaminoheptanedioate [periplasm] + atp c ATP C10H12N5O13P3 [cytosol] + h2o c H2O H2O [cytosol] -> pi c Phosphate [cytosol] + adp c ADP C10H12N5O10P2 [cytosol] + h c H+ [cytosol] + 26dap M c Meso-2,6-Diaminoheptanedioate [cytosol]

640. cmp c⇌cmp h
   cmp c CMP C9H12N3O8P [cytosol] <-> cmp h CMP C9H12N3O8P [chloroplast]

641. thrp_e⇌
   thrp e L-Threonine O-3-phosphate [extracellular space] -> thrp_e_L-Threonine O-3-phosphate_C4H8NO6P [outside]

642. rnam_e⇌
   rnam e N Ribosylnicotinamide C11H15N2O5 [extracellular space] -> rnam_e_N Ribosylnicotinamide C11H15N2O5_C11H15N2O5 [outside]

643. pydx p→pydx c
   pydx p Pyridoxal [periplasm] -> pydx c Pyridoxal [cytosol]

644. 23cump_e⇌
   23cump e 2',3'-Cyclic UMP [extracellular space] -> 23cump_e_2',3'-Cyclic UMP_C9H10N2O8P [outside]

645. atp c+h2o c+pe160 c→adp c+h c+pi c+pe160 p
   pe160 c Phosphatidylethanolamine (dihexadecanoyl, n-C16:0) [cytosol] + atp c ATP C10H12N5O13P3 [cytosol] + h2o c H2O H2O [cytosol] -> pi c Phosphate [cytosol] + adp c ADP C10H12N5O10P2 [cytosol] + h c H+ [cytosol] + pe160 p Phosphatidylethanolamine (dihexadecanoyl, n-C16:0) [periplasm]
   Genes: NP_217454

646. atp c+h2o c+sucr e→adp c+h c+pi c+sucr c
   sucr e Sucrose C12H22O11 [extracellular space] + atp c ATP C10H12N5O13P3 [cytosol] + h2o c H2O H2O [cytosol] -> pi c Phosphate [cytosol] + sucr_c_Sucrose C12H22O11 [cytosol] + adp c ADP C10H12N5O10P2 [cytosol] + h c H+ [cytosol]

647. atp c+cobalt2 c+h2o c→adp c+h c+pi c+cobalt2 p
   cobalt2 c Co2+ [cytosol] + atp c ATP C10H12N5O13P3 [cytosol] + h2o c H2O H2O [cytosol] -> pi c Phosphate [cytosol] + adp c ADP C10H12N5O10P2 [cytosol] + h c H+ [cytosol] + cobalt2 p Co2+ [periplasm]
   Genes: NP_217460 or YP_177889 or NP_215397 or NP_215699

648. atp c+h2o c+arg L e→adp c+arg L c+h c+pi c, EC 3.6.3.21
   arg L e L-Arginine [extracellular space] + atp c ATP C10H12N5O13P3 [cytosol] + h2o c H2O H2O [cytosol] -> pi c Phosphate [cytosol] + adp c ADP C10H12N5O10P2 [cytosol] + h c H+ [cytosol] + arg L c L-Arginine [cytosol]

649. atp c+h2o c+arab D p→adp c+h c+pi c+arab D c
   arab D p D Arabinose C5H10O5 [periplasm] + atp c ATP C10H12N5O13P3 [cytosol] + h2o c H2O H2O [cytosol] -> pi c Phosphate [cytosol] + adp c ADP C10H12N5O10P2 [cytosol] + h c H+ [cytosol] + arab D c D Arabinose C5H10O5 [cytosol]

650. coa c⇌coa m
   coa c Coenzyme A [cytosol] <-> coa m Coenzyme A [mitochondria]

651. aspsa c←aspsa h
   aspsa h L-Aspartate 4-semialdehyde [chloroplast] -> aspsa c L-Aspartate 4-semialdehyde [cytosol]

652. gam6p_e⇌
   gam6p e D-Glucosamine 6-phosphate [extracellular space] -> gam6p_e_D-Glucosamine 6-phosphate_C6H13NO8P [outside]

653. udcpo4_e⇌
   udcpo4 e Undecaprenyl diphosphate galactose-rhamnose-mannose-abequose [extracellular space] -> udcpo4_e_Undecaprenyl diphosphate galactose-rhamnose-mannose-abequose_C79H132O24P2 [outside]

654. man6p_e⇌
   man6p e D-Mannose 6-phosphate [extracellular space] -> man6p_e_D-Mannose 6-phosphate_C6H11O9P [outside]

655. h2o h⇌h2o s
   h2o h H2O H2O [chloroplast] <-> h2o s H2O H2O [eyespot]

656. arg L e+h e→arg L c+h c
   arg L e L-Arginine [extracellular space] + h e H+ [extracellular space] -> h c H+ [cytosol] + arg L c L-Arginine [cytosol]

657. cgly_e⇌
   cgly e Cys Gly C5H10N2O3S [extracellular space] -> cgly_e_Cys Gly C5H10N2O3S_C5H10N2O3S [outside]

658. ppal c⇌ppal p
   ppal c Propanal [cytosol] <-> ppal p Propanal [periplasm]

659. ad e←ad c
   ad c Acetamide [cytosol] -> ad e Acetamide [extracellular space]

660. xmp_e⇌
   xmp e Xanthosine 5'-phosphate [extracellular space] -> xmp_e_Xanthosine 5'-phosphate_C10H11N4O9P [outside]

661. dha p⇌dha c
   dha p Dihydroxyacetone [periplasm] <-> dha c Dihydroxyacetone [cytosol]

662. nadph h⇌nadph s
   nadph h Nicotinamide adenine dinucleotide phosphate - reduced [chloroplast] <-> nadph s Nicotinamide adenine dinucleotide phosphate - reduced [eyespot]

663. atp c+h2o c+thr L e→adp c+h c+pi c+thr L c
   thr L e L-Threonine [extracellular space] + atp c ATP C10H12N5O13P3 [cytosol] + h2o c H2O H2O [cytosol] -> pi c Phosphate [cytosol] + adp c ADP C10H12N5O10P2 [cytosol] + thr L c L-Threonine [cytosol] + h c H+ [cytosol]

664. atp c+h2o c+pg120 c→adp c+h c+pi c+pg120 p
   pg120 c Phosphatidylglycerol (didodecanoyl, n-C12:0) [cytosol] + atp c ATP C10H12N5O13P3 [cytosol] + h2o c H2O H2O [cytosol] -> pi c Phosphate [cytosol] + adp c ADP C10H12N5O10P2 [cytosol] + h c H+ [cytosol] + pg120 p Phosphatidylglycerol (didodecanoyl, n-C12:0) [periplasm]
   Genes: NP_217454

665. atp c+h2o c+pgp181 c→adp c+h c+pi c+pgp181 p
   pgp181 c Phosphatidylglycerophosphate (dioctadec-11-enoyl, n-C18:1) [cytosol] + atp c ATP C10H12N5O13P3 [cytosol] + h2o c H2O H2O [cytosol] -> pi c Phosphate [cytosol] + adp c ADP C10H12N5O10P2 [cytosol] + h c H+ [cytosol] + pgp181 p Phosphatidylglycerophosphate (dioctadec-11-enoyl, n-C18:1) [periplasm]
   Genes: NP_217454

666. atp c+h2o c+LalaDgluMdap p→LalaDgluMdap c+adp c+h c+pi c
   LalaDgluMdap p L-alanine-D-glutamate-meso-2,6-diaminoheptanedioate [periplasm] + atp c ATP C10H12N5O13P3 [cytosol] + h2o c H2O H2O [cytosol] -> pi c Phosphate [cytosol] + adp c ADP C10H12N5O10P2 [cytosol] + h c H+ [cytosol] + LalaDgluMdap c L-alanine-D-glutamate-meso-2,6-diaminoheptanedioate [cytosol]

667. atp c+h2o c+pe120 c→adp c+h c+pi c+pe120 p
   pe120 c Phosphatidylethanolamine (didodecanoyl, n-C12:0) [cytosol] + atp c ATP C10H12N5O13P3 [cytosol] + h2o c H2O H2O [cytosol] -> pi c Phosphate [cytosol] + pe120 p Phosphatidylethanolamine (didodecanoyl, n-C12:0) [periplasm] + adp c ADP C10H12N5O10P2 [cytosol] + h c H+ [cytosol]
   Genes: NP_217454

668. so2_e⇌
   so2 e Sulfur dioxide [extracellular space] -> so2_e_Sulfur dioxide_O2S [outside]

669. cynt_e⇌
   cynt e Cyanate [extracellular space] -> cynt e Cyanate CNO [outside]

670. 3pg x→3pg c
   3pg x 3-Phospho-D-glycerate [peroxisome/glyoxysome] -> 3pg c 3-Phospho-D-glycerate [cytosol]

671. chitob_e⇌
   chitob e Chitobiose C16H28N2O11 [extracellular space] -> chitob_e_Chitobiose C16H28N2O11_C16H28N2O11 [outside] Closed in the default model.

672. glu L e+na1 e→glu L c+na1 c
   na1 e Sodium [extracellular space] + glu L e L-Glutamate [extracellular space] -> na1 c Sodium [cytosol] + glu L c L-Glutamate [cytosol]
   Genes: NP_215015

673. h e+thr L e→h c+thr L c
   thr L e L-Threonine [extracellular space] + h e H+ [extracellular space] -> thr L c L-Threonine [cytosol] + h c H+ [cytosol]

674. cholphya h⇌cholphya u
   cholphya h Chlorophyll a [chloroplast] <-> cholphya_u_Chlorophyll a [thylakoid]

675. citr L m⇌citr L c
   citr L m L-Citrulline [mitochondria] <-> citr L c L-Citrulline [cytosol]

676. 10fthf c⇌10fthf x
   10fthf c 10-Formyltetrahydrofolate [cytosol] <-> 10fthf x 10-Formyltetrahydrofolate [peroxisome/glyoxysome]

677. pydam p→pydam c
   pydam p Pyridoxamine [periplasm] -> pydam c Pyridoxamine [cytosol]

678. 23dhmp c⇌23dhmp h
   23dhmp c (R)-2,3-Dihydroxy-3-methylpentanoate [cytosol] <-> 23dhmp h (R)-2,3-Dihydroxy-3-methylpentanoate [chloroplast]

679. atp c+h2o c+cys L e→adp c+cys L c+h c+pi c, EC 3.6.3.21
   cys L e L-Cysteine [extracellular space] + atp c ATP C10H12N5O13P3 [cytosol] + h2o c H2O H2O [cytosol] -> pi c Phosphate [cytosol] + adp c ADP C10H12N5O10P2 [cytosol] + h c H+ [cytosol] + cys L c L-Cysteine [cytosol]

680. atp c+h2o c+val L e→adp c+h c+pi c+val L c
   atp c ATP C10H12N5O13P3 [cytosol] + h2o c H2O H2O [cytosol] + val L e L-Valine [extracellular space] -> pi c Phosphate [cytosol] + adp c ADP C10H12N5O10P2 [cytosol] + h c H+ [cytosol] + val L c L-Valine [cytosol]

681. o2 h⇌o2 u
   o2 h O2 O2 [chloroplast] <-> o2 u O2 O2 [thylakoid]

682. atp c+h2o c+gthrd p→adp c+gthrd c+h c+pi c
   gthrd p Reduced glutathione [periplasm] + atp c ATP C10H12N5O13P3 [cytosol] + h2o c H2O H2O [cytosol] -> pi c Phosphate [cytosol] + adp c ADP C10H12N5O10P2 [cytosol] + h c H+ [cytosol] + gthrd c Reduced glutathione [cytosol]

683. atp c+gthrd c+h2o c→adp c+h c+pi c+gthrd p
   atp c ATP C10H12N5O13P3 [cytosol] + h2o c H2O H2O [cytosol] + gthrd c Reduced glutathione [cytosol] -> pi c Phosphate [cytosol] + adp c ADP C10H12N5O10P2 [cytosol] + h c H+ [cytosol] + gthrd p Reduced glutathione [periplasm]
   Genes: NP_215039 and NP_218408 and NP_218349 and NP_216905

684. ala B c⇌ala B h
   ala B c Beta-Alanine [cytosol] <-> ala B h Beta-Alanine [chloroplast]

685. atp c+coa c+h p+ttdcea p→amp c+h c+ppi c+tdecoa c
   ttdcea p Tetradecenoate (n-C14:1) [periplasm] + h p H+ [periplasm] + atp c ATP C10H12N5O13P3 [cytosol] + coa c Coenzyme A [cytosol] -> amp c AMP C10H12N5O7P [cytosol] + tdecoa c Tetradecenoyl-CoA (n-C14:1CoA) [cytosol] + h c H+ [cytosol] + ppi c Diphosphate [cytosol]
   Genes: NP_215958 or NP_215678 or NP_216776 or NP_216373 or NP_216059 or NP_217791 or NP_218352 or NP_214546 or NP_216664 or NP_216312 or NP_216580 or NP_215259 or NP_214637 or NP_217909 or YP_177677 or NP_216662 or NP_218150

686. ala B p+h p→ala B c+h c
   ala B p Beta-Alanine [periplasm] + h p H+ [periplasm] -> ala B c Beta-Alanine [cytosol] + h c H+ [cytosol]
   Genes: NP_214721 or NP_214761 or NP_216252 or NP_218219

687. ala B c⇌ala B m
   ala B c Beta-Alanine [cytosol] <-> ala B m Beta-Alanine [mitochondria]

688. cobalt2 c+h p→h c+cobalt2 p
   cobalt2 c Co2+ [cytosol] + h p H+ [periplasm] -> h c H+ [cytosol] + cobalt2 p Co2+ [periplasm]
   Genes: YP_178006

689. k c+h p→h c+k p
   h p H+ [periplasm] + k c Potassium [cytosol] -> h c H+ [cytosol] + k p Potassium [periplasm]
   Genes: YP_177924

690. atp c+coa c+h p+octa p→amp c+h c+occoa c+ppi c
   h p H+ [periplasm] + atp c ATP C10H12N5O13P3 [cytosol] + coa c Coenzyme A [cytosol] + octa p Octanoate (n-C8:0) [periplasm] -> amp c AMP C10H12N5O7P [cytosol] + h c H+ [cytosol] + occoa c Octanoyl-CoA (n-C8:0CoA) [cytosol] + ppi c Diphosphate [cytosol]
   Genes: NP_215958 or NP_215678 or NP_216776 or NP_216373 or NP_216059 or NP_217791 or NP_218352 or NP_214546 or NP_216664 or NP_216312 or NP_216580 or NP_215259 or NP_214637 or NP_217909 or YP_177677 or NP_216662 or NP_218150

691. thym c+h p→h c+thym p
   thym c Thymine C5H6N2O2 [cytosol] + h p H+ [periplasm] -> h c H+ [cytosol] + thym p Thymine C5H6N2O2 [periplasm]

692. galctn D p+h p→galctn D c+h c
   h p H+ [periplasm] + galctn D p D-Galactonate [periplasm] -> h c H+ [cytosol] + galctn D c D-Galactonate [cytosol]

693. h p+lipoate p→h c+lipoate c
   lipoate p Lipoate [periplasm] + h p H+ [periplasm] -> h c H+ [cytosol] + lipoate c Lipoate [cytosol]

694. atp c+coa c+dca p+h p→amp c+dcacoa c+h c+ppi c
   dca p Decanoate (n-C10:0) [periplasm] + h p H+ [periplasm] + atp c ATP C10H12N5O13P3 [cytosol] + coa c Coenzyme A [cytosol] -> amp c AMP C10H12N5O7P [cytosol] + h c H+ [cytosol] + ppi c Diphosphate [cytosol] + dcacoa c Decanoyl-CoA (n-C10:0CoA) [cytosol]
   Genes: NP_215958 or NP_215678 or NP_216776 or NP_216373 or NP_216059 or NP_217791 or NP_218352 or NP_214546 or NP_216664 or NP_216312 or NP_216580 or NP_215259 or NP_214637 or NP_217909 or YP_177677 or NP_216662 or NP_218150

695. btn p+h p→btn c+h c
   btn p Biotin [periplasm] + h p H+ [periplasm] -> h c H+ [cytosol] + btn c Biotin [cytosol]

696. h p+so4 p→h c+so4 c
   h p H+ [periplasm] + so4 p Sulfate [periplasm] -> h c H+ [cytosol] + so4 c Sulfate [cytosol]
   Genes: NP_215374

697. csn p+h p→csn c+h c
   csn p Cytosine [periplasm] + h p H+ [periplasm] -> h c H+ [cytosol] + csn c Cytosine [cytosol]

698. 2dmmql8 c+h p+tmao p→2dmmq8 c+h2o p+tma p
   tmao p Trimethylamine N-oxide [periplasm] + 2dmmql8 c 2-Demethylmenaquinol 8 [cytosol] + h p H+ [periplasm] -> 2dmmq8 c 2-Demethylmenaquinone 8 [cytosol] + tma p Trimethylamine [periplasm] + h2o p H2O H2O [periplasm]

Subsystem: Transport